One subsystem of AGORA2 Escherichia coli TW14425, a genome-scale metabolic model of Escherichia coli TW14425, version 2.01: 1144 reactions (part 2 of 6).

- L-alanyl-L-glutamine [extracellular space] <=> L-alanyl-L-glutamine [periplasm]. L-alanyl-L-glutamine diffusion extracellular to periplasm, no gene assigned.
- L-alanyl-L-glutamine [periplasm] + ATP [cytosol] + H2O [cytosol] => ADP [cytosol] + L-alanyl-L-glutamine [cytosol] + H+ [cytosol] + phosphate [cytosol]. L-alanyl-L-glutamine transport via ABC system, periplasmatic, no gene assigned.
- L-alanyl-L-glutamate [extracellular space] <=> L-alanyl-L-glutamate [periplasm]. L-alanyl-L-glutamate diffusion extracellular to periplasm, no gene assigned.
- L-alanyl-L-glutamate [periplasm] + ATP [cytosol] + H2O [cytosol] => ADP [cytosol] + L-alanyl-L-glutamate [cytosol] + H+ [cytosol] + phosphate [cytosol]. L-alanyl-L-glutamate transport via ABC system, periplasmatic, no gene assigned.
- L-alanylglycine [extracellular space] <=> L-alanylglycine [periplasm]. L-alanylglycine diffusion extracellular to periplasm, no gene assigned.
- L-alanylglycine [periplasm] + ATP [cytosol] + H2O [cytosol] => ADP [cytosol] + L-alanylglycine [cytosol] + H+ [cytosol] + phosphate [cytosol]. L-alanylglycine transport via ABC system, periplasmatic, no gene assigned.
- L-alanyl-L-histidine [extracellular space] <=> L-alanyl-L-histidine [periplasm]. L-alanyl-L-histidine diffusion extracellular to periplasm, no gene assigned.
- L-alanyl-L-histidine [periplasm] + ATP [cytosol] + H2O [cytosol] => ADP [cytosol] + L-alanyl-L-histidine [cytosol] + H+ [cytosol] + phosphate [cytosol]. L-alanyl-L-histidine transport via ABC system, periplasmatic, no gene assigned.
- L-alanyl-L-leucine [extracellular space] <=> L-alanyl-L-leucine [periplasm]. L-alanyl-L-leucine diffusion extracellular to periplasm, no gene assigned.
- L-alanyl-L-leucine [periplasm] + ATP [cytosol] + H2O [cytosol] => ADP [cytosol] + L-alanyl-L-leucine [cytosol] + H+ [cytosol] + phosphate [cytosol]. L-alanyl-L-leucine transport via ABC system, periplasmatic, no gene assigned.
- L-alanyl-L-threonine [extracellular space] <=> L-alanyl-L-threonine [periplasm]. L-alanyl-L-threonine diffusion extracellular to periplasm, no gene assigned.
- L-alanyl-L-threonine [periplasm] + ATP [cytosol] + H2O [cytosol] => ADP [cytosol] + L-alanyl-L-threonine [cytosol] + H+ [cytosol] + phosphate [cytosol]. L-alanyl-L-threonine transport via ABC system, periplasmatic, no gene assigned.
- D-alanine [extracellular space] <=> D-alanine [periplasm]. D-alanine diffusion extracellular to periplasm, no gene assigned.
- D-alanine [periplasm] + H+ [periplasm] <=> D-alanine [cytosol] + H+ [cytosol]. D-Alanine Transport via Proton Symport, periplasmatic, no gene assigned.
- L-alanine [extracellular space] <=> L-alanine [periplasm]. L-alanine diffusion extracellular to periplasm, no gene assigned.
- L-alanine [periplasm] <=> L-alanine [cytosol]. Transport of Alanine via Pat4, periplasmatic, no gene assigned.
- L-alanine [periplasm] + H+ [periplasm] => L-alanine [cytosol] + H+ [cytosol]. L-alanine transport in via proton symport, periplasmatic, no gene assigned.
- Allantoin [extracellular space] <=> Allantoin [periplasm]. Allantoin diffusion extracellular to periplasm, no gene assigned.
- Allantoin [periplasm] + H+ [periplasm] <=> Allantoin [cytosol] + H+ [cytosol]. Allatoin transport in via proton symport, periplasmatic, no gene assigned.
- 4-Hydroxyalprazolam Glucuronide [extracellular space] <=> 4-Hydroxyalprazolam Glucuronide [periplasm]. 4-Hydroxyalprazolam Glucuronide diffusion extracellular to periplasm, no gene assigned.
- 4-Hydroxyalprazolam Glucuronide [periplasm] + H+ [periplasm] => 4-Hydroxyalprazolam Glucuronide [cytosol] + H+ [cytosol]. Glucuronate transport in via proton symport 4-Hydroxyalprazolam Glucuronide, periplasmatic, no gene assigned.
- 4-Hydroxyalprazolam [cytosol] => 4-Hydroxyalprazolam [periplasm]. beta-glucuronidase reaction product export 4-Hydroxyalprazolam, periplasmatic, no gene assigned.
- 4-Hydroxyalprazolam [extracellular space] <=> 4-Hydroxyalprazolam [periplasm]. 4-Hydroxyalprazolam diffusion extracellular to periplasm, no gene assigned.
- Alpha-Hydroxyalprazolam Glucuronide [extracellular space] <=> Alpha-Hydroxyalprazolam Glucuronide [periplasm]. Alpha-Hydroxyalprazolam Glucuronide diffusion extracellular to periplasm, no gene assigned.
- Alpha-Hydroxyalprazolam Glucuronide [periplasm] + H+ [periplasm] => Alpha-Hydroxyalprazolam Glucuronide [cytosol] + H+ [cytosol]. Glucuronate transport in via proton symport Alpha-Hydroxyalprazolam Glucuronide, periplasmatic, no gene assigned.
- Alpha-Hydroxyalprazolam [cytosol] => Alpha-Hydroxyalprazolam [periplasm]. beta-glucuronidase reaction product export Alpha-Hydroxyalprazolam, periplasmatic, no gene assigned.
- Alpha-Hydroxyalprazolam [extracellular space] <=> Alpha-Hydroxyalprazolam [periplasm]. Alpha-Hydroxyalprazolam diffusion extracellular to periplasm, no gene assigned.
- Desmethylalfentanil Glucuronide (AM14 Glucuronide) [extracellular space] <=> Desmethylalfentanil Glucuronide (AM14 Glucuronide) [periplasm]. Desmethylalfentanil Glucuronide (AM14 Glucuronide) diffusion extracellular to periplasm, no gene assigned.
- Desmethylalfentanil Glucuronide (AM14 Glucuronide) [periplasm] + H+ [periplasm] => Desmethylalfentanil Glucuronide (AM14 Glucuronide) [cytosol] + H+ [cytosol]. Glucuronate transport in via proton symport Desmethylalfentanil Glucuronide (AM14 Glucuronide), periplasmatic, no gene assigned.
- Desmethylalfentanil (AM14) [cytosol] => Desmethylalfentanil (AM14) [periplasm]. beta-glucuronidase reaction product export Desmethylalfentanil (AM14), periplasmatic, no gene assigned.
- Desmethylalfentanil (AM14) [extracellular space] <=> Desmethylalfentanil (AM14) [periplasm]. Desmethylalfentanil (AM14) diffusion extracellular to periplasm, no gene assigned.
- AM1c (cyclosporine) [cytosol] => AM1c (cyclosporine) [periplasm]. beta-glucuronidase reaction product export AM1c (cyclosporine), periplasmatic, no gene assigned.
- AM1c (cyclosporine) [extracellular space] <=> AM1c (cyclosporine) [periplasm]. AM1c (cyclosporine) diffusion extracellular to periplasm, no gene assigned.
- AM1c-glucuronide (cyclosporine) [extracellular space] <=> AM1c-glucuronide (cyclosporine) [periplasm]. AM1c-glucuronide (cyclosporine) diffusion extracellular to periplasm, no gene assigned.
- AM1c-glucuronide (cyclosporine) [periplasm] + H+ [periplasm] => AM1c-glucuronide (cyclosporine) [cytosol] + H+ [cytosol]. Glucuronate transport in via proton symport AM1c-glucuronide (cyclosporine), periplasmatic, no gene assigned.
- N-(4-Hydroxyphenyl)Propanamide Glucuronide (AM5 Glucuronide) [extracellular space] <=> N-(4-Hydroxyphenyl)Propanamide Glucuronide (AM5 Glucuronide) [periplasm]. N-(4-Hydroxyphenyl)Propanamide Glucuronide (AM5 Glucuronide) diffusion extracellular to periplasm, no gene assigned.
- N-(4-Hydroxyphenyl)Propanamide Glucuronide (AM5 Glucuronide) [periplasm] + H+ [periplasm] => N-(4-Hydroxyphenyl)Propanamide Glucuronide (AM5 Glucuronide) [cytosol] + H+ [cytosol]. Glucuronate transport in via proton symport N-(4-Hydroxyphenyl)Propanamide Glucuronide (AM5 Glucuronide), periplasmatic, no gene assigned.
- N-(4-Hydroxyphenyl)Propanamide (AM5) [cytosol] => N-(4-Hydroxyphenyl)Propanamide (AM5) [periplasm]. beta-glucuronidase reaction product export N-(4-Hydroxyphenyl)Propanamide (AM5), periplasmatic, no gene assigned.
- N-(4-Hydroxyphenyl)Propanamide (AM5) [extracellular space] <=> N-(4-Hydroxyphenyl)Propanamide (AM5) [periplasm]. N-(4-Hydroxyphenyl)Propanamide (AM5) diffusion extracellular to periplasm, no gene assigned.
- Desmethylnoralfentanil Glucuronide (AM6 Glucuronide) [extracellular space] <=> Desmethylnoralfentanil Glucuronide (AM6 Glucuronide) [periplasm]. Desmethylnoralfentanil Glucuronide (AM6 Glucuronide) diffusion extracellular to periplasm, no gene assigned.
- Desmethylnoralfentanil Glucuronide (AM6 Glucuronide) [periplasm] + H+ [periplasm] => Desmethylnoralfentanil Glucuronide (AM6 Glucuronide) [cytosol] + H+ [cytosol]. Glucuronate transport in via proton symport Desmethylnoralfentanil Glucuronide (AM6 Glucuronide), periplasmatic, no gene assigned.
- Desmethylnoralfentanil (AM6) [cytosol] => Desmethylnoralfentanil (AM6) [periplasm]. beta-glucuronidase reaction product export Desmethylnoralfentanil (AM6), periplasmatic, no gene assigned.
- Desmethylnoralfentanil (AM6) [extracellular space] <=> Desmethylnoralfentanil (AM6) [periplasm]. Desmethylnoralfentanil (AM6) diffusion extracellular to periplasm, no gene assigned.
- Carboxylamiodarone Glucuronide (M19) [extracellular space] <=> Carboxylamiodarone Glucuronide (M19) [periplasm]. Carboxylamiodarone Glucuronide (M19) diffusion extracellular to periplasm, no gene assigned.
- Carboxylamiodarone Glucuronide (M19) [periplasm] + H+ [periplasm] => Carboxylamiodarone Glucuronide (M19) [cytosol] + H+ [cytosol]. Glucuronate transport in via proton symport Carboxylamiodarone Glucuronide (M19), periplasmatic, no gene assigned.
- Carboxylamiodarone (M12) [cytosol] => Carboxylamiodarone (M12) [periplasm]. beta-glucuronidase reaction product export Carboxylamiodarone (M12), periplasmatic, no gene assigned.
- Carboxylamiodarone (M12) [extracellular space] <=> Carboxylamiodarone (M12) [periplasm]. Carboxylamiodarone (M12) diffusion extracellular to periplasm, no gene assigned.
- Amiodarone Glucuronide (M16) [extracellular space] <=> Amiodarone Glucuronide (M16) [periplasm]. Amiodarone Glucuronide (M16) diffusion extracellular to periplasm, no gene assigned.
- Amiodarone Glucuronide (M16) [periplasm] + H+ [periplasm] => Amiodarone Glucuronide (M16) [cytosol] + H+ [cytosol]. Glucuronate transport in via proton symport Amiodarone Glucuronide (M16), periplasmatic, no gene assigned.
- Amiodarone [cytosol] => Amiodarone [periplasm]. beta-glucuronidase reaction product export Amiodarone, periplasmatic, no gene assigned.
- Amiodarone [extracellular space] <=> Amiodarone [periplasm]. Amiodarone diffusion extracellular to periplasm, no gene assigned.
- Amantadine M6 Glucuronide [extracellular space] <=> Amantadine M6 Glucuronide [periplasm]. Amantadine M6 Glucuronide diffusion extracellular to periplasm, no gene assigned.
- Amantadine M6 Glucuronide [periplasm] + H+ [periplasm] => Amantadine M6 Glucuronide [cytosol] + H+ [cytosol]. Glucuronate transport in via proton symport Amantadine M6 Glucuronide, periplasmatic, no gene assigned.
- Oxidation Product Of M3 M6 [cytosol] => Oxidation Product Of M3 M6 [periplasm]. beta-glucuronidase reaction product export Oxidation Product Of M3 M6, periplasmatic, no gene assigned.
- Oxidation Product Of M3 M6 [extracellular space] <=> Oxidation Product Of M3 M6 [periplasm]. Oxidation Product Of M3 M6 diffusion extracellular to periplasm, no gene assigned.
- 4-Aminobenzoylglycine Glucuronide [extracellular space] <=> 4-Aminobenzoylglycine Glucuronide [periplasm]. 4-Aminobenzoylglycine Glucuronide diffusion extracellular to periplasm, no gene assigned.
- 4-Aminobenzoylglycine Glucuronide [periplasm] + H+ [periplasm] => 4-Aminobenzoylglycine Glucuronide [cytosol] + H+ [cytosol]. Glucuronate transport in via proton symport 4-Aminobenzoylglycine Glucuronide, periplasmatic, no gene assigned.
- 4-Aminobenzoylglycine [cytosol] => 4-Aminobenzoylglycine [periplasm]. beta-glucuronidase reaction product export 4-Aminobenzoylglycine, periplasmatic, no gene assigned.
- 4-Aminobenzoylglycine [extracellular space] <=> 4-Aminobenzoylglycine [periplasm]. 4-Aminobenzoylglycine diffusion extracellular to periplasm, no gene assigned.
- 7-Amino Nitrozepam [extracellular space] <=> 7-Amino Nitrozepam [periplasm]. 7-Amino Nitrozepam diffusion extracellular to periplasm, no gene assigned.
- L-arabinose [extracellular space] <=> L-arabinose [periplasm]. L-arabinose diffusion extracellular to periplasm, no gene assigned.
- L-arabinose [periplasm] + ATP [cytosol] + H2O [cytosol] => ADP [cytosol] + L-arabinose [cytosol] + H+ [cytosol] + phosphate [cytosol]. L-arabinose transport via ABC system, periplasmatic (EC 3.6.3.17), no gene assigned.
- Arbutin [extracellular space] <=> Arbutin [periplasm]. Arbutin diffusion extracellular to periplasm, no gene assigned.
- Arbutin [periplasm] + Phosphoenolpyruvate [cytosol] => Arbutin 6-phosphate [cytosol] + Pyruvate [cytosol]. arbutin transport via PEP:Pyr PTS, periplasmatic, no gene assigned.
- L-arginine [extracellular space] <=> L-arginine [periplasm]. L-arginine diffusion extracellular to periplasm, no gene assigned.
- L-arginine [periplasm] + Ornithine [cytosol] <=> L-arginine [cytosol] + Ornithine [periplasm]. Y+Lat2 Utilized Transport, periplasmatic, no gene assigned.
- ATP [cytosol] + H2O [cytosol] + Ornithine [periplasm] => ADP [cytosol] + H+ [cytosol] + Ornithine [cytosol] + phosphate [cytosol]. ornithine transport via ABC system, periplasmatic (EC 3.6.3.21), no gene assigned.
- Ornithine [cytosol] + Putrescine [periplasm] <=> Ornithine [periplasm] + Putrescine [cytosol]. putrescine/ornithine antiporter, periplasmatic, no gene assigned.
- Ornithine [extracellular space] <=> Ornithine [periplasm]. Ornithine diffusion extracellular to periplasm, no gene assigned.
- Putrescine [cytosol] => Putrescine [periplasm]. putrescine excretion (cytosol to extracellular), periplasmatic, no gene assigned.
- ATP [cytosol] + H2O [cytosol] + Putrescine [periplasm] => ADP [cytosol] + H+ [cytosol] + phosphate [cytosol] + Putrescine [cytosol]. Putrescine-ABC transport, periplasmatic (EC 3.6.3.31), no gene assigned.
- H+ [periplasm] + Putrescine [periplasm] => H+ [cytosol] + Putrescine [cytosol]. putrescine transport in via proton symport, periplasmatic, no gene assigned.
- Putrescine [extracellular space] <=> Putrescine [periplasm]. Putrescine diffusion extracellular to periplasm, no gene assigned.
- L-asparagine [extracellular space] <=> L-asparagine [periplasm]. L-asparagine diffusion extracellular to periplasm, no gene assigned.
- L-asparagine [periplasm] + H+ [periplasm] <=> L-asparagine [cytosol] + H+ [cytosol]. L-asparagine reversible transport via proton symport, periplasmatic, no gene assigned.
- arsenite [extracellular space] <=> arsenite [periplasm]. arsenite diffusion extracellular to periplasm, no gene assigned.
- arsenite [periplasm] <=> arsenite [cytosol]. arsenite transport via diffusion, periplasmatic, no gene assigned.
- arsenate [extracellular space] <=> arsenate [periplasm]. arsenate diffusion extracellular to periplasm, no gene assigned.
- arsenate [periplasm] <=> arsenate [cytosol]. Arsenate transport via permease, periplasmatic, no gene assigned.
- L-aspartate [extracellular space] <=> L-aspartate [periplasm]. L-aspartate diffusion extracellular to periplasm, no gene assigned.
- L-aspartate [periplasm] + ATP [cytosol] + H2O [cytosol] => ADP [cytosol] + L-aspartate [cytosol] + H+ [cytosol] + phosphate [cytosol]. L-aspartate transport via ABC system, periplasmatic (EC 3.6.3.21), no gene assigned.
- L-aspartate [periplasm] + 2 H+ [periplasm] => L-aspartate [cytosol] + 2 H+ [cytosol]. Aspartate transport via proton symport (2 H) irreversible, periplasmatic, no gene assigned.
- L-aspartate [periplasm] + 3 H+ [periplasm] => L-aspartate [cytosol] + 3 H+ [cytosol]. L-asparate transport via proton symport (3 H), periplasmatic, no gene assigned.
- atorvastatin-acid [cytosol] => atorvastatin-acid [periplasm]. beta-glucuronidase reaction product export atorvastatin-acid, periplasmatic, no gene assigned.
- atorvastatin-acid [extracellular space] <=> atorvastatin-acid [periplasm]. atorvastatin-acid diffusion extracellular to periplasm, no gene assigned.
- atorvastatin-acyl-glucuronide / G2 [extracellular space] <=> atorvastatin-acyl-glucuronide / G2 [periplasm]. atorvastatin-acyl-glucuronide / G2 diffusion extracellular to periplasm, no gene assigned.
- atorvastatin-acyl-glucuronide / G2 [periplasm] + H+ [periplasm] => atorvastatin-acyl-glucuronide / G2 [cytosol] + H+ [cytosol]. Glucuronate transport in via proton symport atorvastatin-acyl-glucuronide / G2, periplasmatic, no gene assigned.
- atorvastatin-ether-glucuronide -G1 [extracellular space] <=> atorvastatin-ether-glucuronide -G1 [periplasm]. atorvastatin-ether-glucuronide -G1 diffusion extracellular to periplasm, no gene assigned.
- atorvastatin-ether-glucuronide -G1 [periplasm] + H+ [periplasm] => atorvastatin-ether-glucuronide -G1 [cytosol] + H+ [cytosol]. Glucuronate transport in via proton symport atorvastatin-ether-glucuronide -G1, periplasmatic, no gene assigned.
- atorvastatin-lactone-ether-glucuronide / G3 [extracellular space] <=> atorvastatin-lactone-ether-glucuronide / G3 [periplasm]. atorvastatin-lactone-ether-glucuronide / G3 diffusion extracellular to periplasm, no gene assigned.
- atorvastatin-lactone-ether-glucuronide / G3 [periplasm] + H+ [periplasm] => atorvastatin-lactone-ether-glucuronide / G3 [cytosol] + H+ [cytosol]. Glucuronate transport in via proton symport atorvastatin-lactone-ether-glucuronide / G3, periplasmatic, no gene assigned.
- atorvastatin-lactone [cytosol] => atorvastatin-lactone [periplasm]. beta-glucuronidase reaction product export atorvastatin-lactone, periplasmatic, no gene assigned.
- atorvastatin-lactone [extracellular space] <=> atorvastatin-lactone [periplasm]. atorvastatin-lactone diffusion extracellular to periplasm, no gene assigned.
- Bis-(P-Hydroxy-Phenyl)-Pyridyl-2-Methane Glucuronide [extracellular space] <=> Bis-(P-Hydroxy-Phenyl)-Pyridyl-2-Methane Glucuronide [periplasm]. Bis-(P-Hydroxy-Phenyl)-Pyridyl-2-Methane Glucuronide diffusion extracellular to periplasm, no gene assigned.
- Bis-(P-Hydroxy-Phenyl)-Pyridyl-2-Methane Glucuronide [periplasm] + H+ [periplasm] => Bis-(P-Hydroxy-Phenyl)-Pyridyl-2-Methane Glucuronide [cytosol] + H+ [cytosol]. Glucuronate transport in via proton symport Bis-(P-Hydroxy-Phenyl)-Pyridyl-2-Methane Glucuronide, periplasmatic, no gene assigned.
- (Bis-(P-Hydroxyphenyl)-Pyridyl-2-Methane [cytosol] => (Bis-(P-Hydroxyphenyl)-Pyridyl-2-Methane [periplasm]. beta-glucuronidase reaction product export (Bis-(P-Hydroxyphenyl)-Pyridyl-2-Methane, periplasmatic, no gene assigned.
- (Bis-(P-Hydroxyphenyl)-Pyridyl-2-Methane [extracellular space] <=> (Bis-(P-Hydroxyphenyl)-Pyridyl-2-Methane [periplasm]. (Bis-(P-Hydroxyphenyl)-Pyridyl-2-Methane diffusion extracellular to periplasm, no gene assigned.
- BILR 355 [cytosol] => BILR 355 [periplasm]. beta-glucuronidase reaction product export BILR 355, periplasmatic, no gene assigned.
- BILR 355 [extracellular space] <=> BILR 355 [periplasm]. BILR 355 diffusion extracellular to periplasm, no gene assigned.
- BILR M10 [extracellular space] <=> BILR M10 [periplasm]. BILR M10 diffusion extracellular to periplasm, no gene assigned.
- BILR M10 [periplasm] + H+ [periplasm] => BILR M10 [cytosol] + H+ [cytosol]. Glucuronate transport in via proton symport BILR M10, periplasmatic, no gene assigned.
- BILR M12 [extracellular space] <=> BILR M12 [periplasm]. BILR M12 diffusion extracellular to periplasm, no gene assigned.
- BILR M12 [periplasm] + H+ [periplasm] => BILR M12 [cytosol] + H+ [cytosol]. Glucuronate transport in via proton symport BILR M12, periplasmatic, no gene assigned.
- BILR M14 [cytosol] => BILR M14 [periplasm]. beta-glucuronidase reaction product export BILR M14, periplasmatic, no gene assigned.
- BILR M14 [extracellular space] <=> BILR M14 [periplasm]. BILR M14 diffusion extracellular to periplasm, no gene assigned.
- BILR M15 [extracellular space] <=> BILR M15 [periplasm]. BILR M15 diffusion extracellular to periplasm, no gene assigned.
- BILR M15 [periplasm] + H+ [periplasm] => BILR M15 [cytosol] + H+ [cytosol]. Glucuronate transport in via proton symport BILR M15, periplasmatic, no gene assigned.
- BILR M16 [extracellular space] <=> BILR M16 [periplasm]. BILR M16 diffusion extracellular to periplasm, no gene assigned.
- BILR M16 [periplasm] + H+ [periplasm] => BILR M16 [cytosol] + H+ [cytosol]. Glucuronate transport in via proton symport BILR M16, periplasmatic, no gene assigned.
- BILR M7 [cytosol] => BILR M7 [periplasm]. beta-glucuronidase reaction product export BILR M7, periplasmatic, no gene assigned.
- BILR M7 [extracellular space] <=> BILR M7 [periplasm]. BILR M7 diffusion extracellular to periplasm, no gene assigned.
- Bosentan Glucuronide [extracellular space] <=> Bosentan Glucuronide [periplasm]. Bosentan Glucuronide diffusion extracellular to periplasm, no gene assigned.
- Bosentan Glucuronide [periplasm] + H+ [periplasm] => Bosentan Glucuronide [cytosol] + H+ [cytosol]. Glucuronate transport in via proton symport Bosentan Glucuronide, periplasmatic, no gene assigned.
- Bosentan [cytosol] => Bosentan [periplasm]. beta-glucuronidase reaction product export Bosentan, periplasmatic, no gene assigned.
- Bosentan [extracellular space] <=> Bosentan [periplasm]. Bosentan diffusion extracellular to periplasm, no gene assigned.
- Biotin [extracellular space] <=> Biotin [periplasm]. Biotin diffusion extracellular to periplasm, no gene assigned.
- Biotin [periplasm] <=> Biotin [cytosol]. Biotin uptake via permease (reversible), periplasmatic, no gene assigned.
- butanesulfonate [extracellular space] <=> butanesulfonate [periplasm]. butanesulfonate diffusion extracellular to periplasm, no gene assigned.
- ATP [cytosol] + butanesulfonate [periplasm] + H2O [cytosol] => ADP [cytosol] + butanesulfonate [cytosol] + H+ [cytosol] + phosphate [cytosol]. butanesulfonate transport via ABC system, periplasmatic, no gene assigned.
- Butyrate [extracellular space] <=> Butyrate [periplasm]. butyrate diffusion extracellular to periplasm, no gene assigned.
- Butyrate [periplasm] + H+ [periplasm] <=> Butyrate [cytosol] + H+ [cytosol]. Butyrate Transport via Proton Symport, Reversible, periplasmatic, no gene assigned.
- Benzamide [periplasm] + H+ [periplasm] <=> Benzamide [cytosol] + H+ [cytosol]. Benzamide transport via proton symport, periplasm, no gene assigned.
- Benzoic Acid Glucuronide [extracellular space] <=> Benzoic Acid Glucuronide [periplasm]. Benzoic Acid Glucuronide diffusion extracellular to periplasm, no gene assigned.
- Benzoic Acid Glucuronide [periplasm] + H+ [periplasm] => Benzoic Acid Glucuronide [cytosol] + H+ [cytosol]. Glucuronate transport in via proton symport Benzoic Acid Glucuronide, periplasmatic, no gene assigned.
- benzoate [cytosol] => benzoate [periplasm]. beta-glucuronidase reaction product export Benzoate, periplasmatic, no gene assigned.
- benzoate [extracellular space] <=> benzoate [periplasm]. benzoate diffusion extracellular to periplasm, no gene assigned.
- chenodeoxycholate [extracellular space] <=> chenodeoxycholate [periplasm]. chenodeoxycholate diffusion extracellular to periplasm, no gene assigned.
- chenodeoxycholate [periplasm] + H+ [periplasm] <=> chenodeoxycholate [cytosol] + H+ [cytosol]. Bile acid transport, chenodeoxycholate, periplasmatic, no gene assigned.
- calcium(2+) [extracellular space] <=> calcium(2+) [periplasm]. calcium(2+) diffusion extracellular to periplasm (EC 3.6.3.8), no gene assigned.
- calcium(2+) [periplasm] + H+ [cytosol] => calcium(2+) [cytosol] + H+ [periplasm]. Calcium transport via proton antiport, irreversible, periplasmatic, no gene assigned.
- S-carboxy ibuprofen glucuronide [extracellular space] <=> S-carboxy ibuprofen glucuronide [periplasm]. S-carboxy ibuprofen glucuronide diffusion extracellular to periplasm, no gene assigned.
- S-carboxy ibuprofen glucuronide [periplasm] + H+ [periplasm] => S-carboxy ibuprofen glucuronide [cytosol] + H+ [cytosol]. Glucuronate transport in via proton symport (in),S-carboxy ibuprofen glucuronide, periplasmatic, no gene assigned.
- S-carboxy ibuprofen [cytosol] => S-carboxy ibuprofen [periplasm]. beta-glucuronidase reaction product export,S-carboxy ibuprofen, periplasmatic, no gene assigned.
- S-carboxy ibuprofen [extracellular space] <=> S-carboxy ibuprofen [periplasm]. S-carboxy ibuprofen diffusion extracellular to periplasm, no gene assigned.
- Cob(I)alamin [extracellular space] <=> Cob(I)alamin [periplasm]. Cob(I)alamin diffusion extracellular to periplasm, no gene assigned.
- ATP [cytosol] + Cob(I)alamin [periplasm] + H2O [cytosol] => ADP [cytosol] + Cob(I)alamin [cytosol] + H+ [cytosol] + phosphate [cytosol]. Cob(1)alamin transport via ABC system, periplasmatic (EC 3.6.3.33), no gene assigned.
- Cob(I)alamin [cytosol] => Cob(I)alamin [periplasm]. Cobalamin secretion, periplasmatic, no gene assigned.
- Cob(II)alamin [extracellular space] <=> Cob(II)alamin [periplasm]. Cob(II)alamin diffusion extracellular to periplasm, no gene assigned.
- ATP [cytosol] + Cob(II)alamin [periplasm] + H2O [cytosol] => ADP [cytosol] + Cob(II)alamin [cytosol] + H+ [cytosol] + phosphate [cytosol]. Cob(II)alamin transport via ABC system, periplasmatic, no gene assigned.
- Carbamazepine Glucuronide [extracellular space] <=> Carbamazepine Glucuronide [periplasm]. Carbamazepine Glucuronide diffusion extracellular to periplasm, no gene assigned.
- Carbamazepine Glucuronide [periplasm] + H+ [periplasm] => Carbamazepine Glucuronide [cytosol] + H+ [cytosol]. Glucuronate transport in via proton symport Carbamazepine Glucuronide, periplasmatic, no gene assigned.
- Carbamazepine [cytosol] => Carbamazepine [periplasm]. beta-glucuronidase reaction product export Carbamazepine, periplasmatic, no gene assigned.
- Carbamazepine [extracellular space] <=> Carbamazepine [periplasm]. Carbamazepine diffusion extracellular to periplasm, no gene assigned.
- ATP [cytosol] + Cadmium [cytosol] + H2O [cytosol] => ADP [cytosol] + Cadmium [periplasm] + H+ [cytosol] + phosphate [cytosol]. cadmium transport out via ABC system, periplasmatic, no gene assigned.
- Cadmium [extracellular space] <=> Cadmium [periplasm]. Cadmium diffusion extracellular to periplasm, no gene assigned.
- CD6168 Glucuronide [extracellular space] <=> CD6168 Glucuronide [periplasm]. CD6168 Glucuronide diffusion extracellular to periplasm, no gene assigned.
- CD6168 Glucuronide [periplasm] + H+ [periplasm] => CD6168 Glucuronide [cytosol] + H+ [cytosol]. Glucuronate transport in via proton symport CD6168 Glucuronide, periplasmatic, no gene assigned.
- CD6168 [cytosol] => CD6168 [periplasm]. beta-glucuronidase reaction product export CD6168, periplasmatic, no gene assigned.
- CD6168 [extracellular space] <=> CD6168 [periplasm]. CD6168 diffusion extracellular to periplasm, no gene assigned.
- cellobiose [extracellular space] <=> cellobiose [periplasm]. cellobiose diffusion extracellular to periplasm, no gene assigned.
- cellobiose [periplasm] + Phosphoenolpyruvate [cytosol] => 6-Phospho-beta-D-glucosyl-(1,4)-D-glucose [cytosol] + Pyruvate [cytosol]. cellobiose transport via PEPPyr PTS, periplasmatic, no gene assigned.
- L-cysteinylglycine [extracellular space] <=> L-cysteinylglycine [periplasm]. L-cysteinylglycine diffusion extracellular to periplasm, no gene assigned.
- ATP [cytosol] + L-cysteinylglycine [periplasm] + H2O [cytosol] => ADP [cytosol] + L-cysteinylglycine [cytosol] + H+ [cytosol] + phosphate [cytosol]. L-cysteinylglycine transport via ABC system, periplasmatic, no gene assigned.
- Chloramphenicol 3-Glucuronide [extracellular space] <=> Chloramphenicol 3-Glucuronide [periplasm]. Chloramphenicol 3-Glucuronide diffusion extracellular to periplasm, no gene assigned.
- Chloramphenicol 3-Glucuronide [periplasm] + H+ [periplasm] => Chloramphenicol 3-Glucuronide [cytosol] + H+ [cytosol]. Glucuronate transport in via proton symport Chloramphenicol 3-Glucuronide, periplasmatic, no gene assigned.
- Chloramphenicol [cytosol] => Chloramphenicol [periplasm]. beta-glucuronidase reaction product export Chloramphenicol, periplasmatic, no gene assigned.
- Chloramphenicol [extracellular space] <=> Chloramphenicol [periplasm]. Chloramphenicol diffusion extracellular to periplasm, no gene assigned.
- Cholate [extracellular space] <=> Cholate [periplasm]. Cholate diffusion extracellular to periplasm, no gene assigned.
- Cholate [periplasm] + H+ [periplasm] <=> Cholate [cytosol] + H+ [cytosol]. Bile acid transport, cholate, periplasmatic, no gene assigned.
- Choline [extracellular space] <=> Choline [periplasm]. Choline diffusion extracellular to periplasm, no gene assigned.
- Choline [periplasm] + H+ [periplasm] <=> Choline [cytosol] + H+ [cytosol]. choline transport via proton symport, reversible, periplasmatic, no gene assigned.
- Citrate [extracellular space] <=> Citrate [periplasm]. Citrate diffusion extracellular to periplasm, no gene assigned.
- Citrate [periplasm] + Succinate [cytosol] <=> Citrate [cytosol] + Succinate [periplasm]. Citrate transport via succinate antiport, periplasmatic, no gene assigned.
- 2 H+ [periplasm] + Succinate [periplasm] => 2 H+ [cytosol] + Succinate [cytosol]. succinate transport via proton symport (2 H), periplasmatic, no gene assigned.
- Succinate [cytosol] <=> Succinate [periplasm]. Succinate transport via diffusion, periplasmatic, no gene assigned.
- 3 H+ [periplasm] + Succinate [periplasm] => 3 H+ [cytosol] + Succinate [cytosol]. Succintate transport via proton symport (3 H), periplasmatic, no gene assigned.
- Succinate [extracellular space] <=> Succinate [periplasm]. Succinate diffusion extracellular to periplasm, no gene assigned.
- ATP [cytosol] + 2 Citrate [periplasm] + Fe3+ [periplasm] + H2O [cytosol] => ADP [cytosol] + 2 Citrate [cytosol] + Fe3+ [cytosol] + H+ [cytosol] + phosphate [cytosol]. iron (III) dicitrate transport via ABC system, periplasmatic, no gene assigned.
- Carboxycelecoxib Glucuronide [extracellular space] <=> Carboxycelecoxib Glucuronide [periplasm]. Carboxycelecoxib Glucuronide diffusion extracellular to periplasm, no gene assigned.
- Carboxycelecoxib Glucuronide [periplasm] + H+ [periplasm] => Carboxycelecoxib Glucuronide [cytosol] + H+ [cytosol]. Glucuronate transport in via proton symport Carboxycelecoxib Glucuronide, periplasmatic, no gene assigned.
- Carboxycelecoxib [cytosol] => Carboxycelecoxib [periplasm]. beta-glucuronidase reaction product export Carboxycelecoxib, periplasmatic, no gene assigned.
- Carboxycelecoxib [extracellular space] <=> Carboxycelecoxib [periplasm]. Carboxycelecoxib diffusion extracellular to periplasm, no gene assigned.
- Celecoxib Glucuronide [extracellular space] <=> Celecoxib Glucuronide [periplasm]. Celecoxib Glucuronide diffusion extracellular to periplasm, no gene assigned.
- Celecoxib Glucuronide [periplasm] + H+ [periplasm] => Celecoxib Glucuronide [cytosol] + H+ [cytosol]. Glucuronate transport in via proton symport Celecoxib Glucuronide, periplasmatic, no gene assigned.
- Celecoxib [cytosol] => Celecoxib [periplasm]. beta-glucuronidase reaction product export Celecoxib, periplasmatic, no gene assigned.
- Celecoxib [extracellular space] <=> Celecoxib [periplasm]. Celecoxib diffusion extracellular to periplasm, no gene assigned.
- Clopidogrel Carboxylic Acid [cytosol] => Clopidogrel Carboxylic Acid [periplasm]. beta-glucuronidase reaction product export Clopidogrel Carboxylic Acid, periplasmatic, no gene assigned.
- Clopidogrel Carboxylic Acid [extracellular space] <=> Clopidogrel Carboxylic Acid [periplasm]. Clopidogrel Carboxylic Acid diffusion extracellular to periplasm, no gene assigned.
- Clopidogrel Acyl-Beta-D-Glucuronide [extracellular space] <=> Clopidogrel Acyl-Beta-D-Glucuronide [periplasm]. Clopidogrel Acyl-Beta-D-Glucuronide diffusion extracellular to periplasm, no gene assigned.
- Clopidogrel Acyl-Beta-D-Glucuronide [periplasm] + H+ [periplasm] => Clopidogrel Acyl-Beta-D-Glucuronide [cytosol] + H+ [cytosol]. Glucuronate transport in via proton symport Clopidogrel Acyl-Beta-D-Glucuronide, periplasmatic, no gene assigned.
- Chloride [extracellular space] <=> Chloride [periplasm]. Chloride diffusion extracellular to periplasm, no gene assigned.
- Chloride [periplasm] <=> Chloride [cytosol]. Major Facilitator(MFS) TCDB:2.A.1.14.6, periplasmatic, no gene assigned.
- CO2 [extracellular space] <=> CO2 [periplasm]. carbon dioxide diffusion extracellular to periplasm, no gene assigned.
- CO2 [periplasm] <=> CO2 [cytosol]. CO2 Transporter via Diffusion, periplasmatic, no gene assigned.
- Co2+ [extracellular space] <=> Co2+ [periplasm]. Co2+ diffusion extracellular to periplasm, no gene assigned.
- Co2+ [cytosol] <=> Co2+ [periplasm]. cobalt transport in/out via permease (no H+), periplasmatic, no gene assigned.
- L-Carnitine [extracellular space] <=> L-Carnitine [periplasm]. L-Carnitine diffusion extracellular to periplasm, no gene assigned.
- L-Carnitine [periplasm] + gamma-butyrobetaine [cytosol] <=> L-Carnitine [cytosol] + gamma-butyrobetaine [periplasm]. Carnitine/butyrobetaine antiporter, periplasmatic, no gene assigned.
- gamma-butyrobetaine [extracellular space] <=> gamma-butyrobetaine [periplasm]. gamma-butyrobetaine diffusion extracellular to periplasm, no gene assigned.
- cerivastatin-M1 [cytosol] => cerivastatin-M1 [periplasm]. beta-glucuronidase reaction product export cerivastatin-M1, periplasmatic, no gene assigned.
- cerivastatin-M1 [extracellular space] <=> cerivastatin-M1 [periplasm]. cerivastatin-M1 diffusion extracellular to periplasm, no gene assigned.
- cerivastatin-M23 [cytosol] => cerivastatin-M23 [periplasm]. beta-glucuronidase reaction product export cerivastatin-M23, periplasmatic, no gene assigned.
- cerivastatin-M23 [extracellular space] <=> cerivastatin-M23 [periplasm]. cerivastatin-M23 diffusion extracellular to periplasm, no gene assigned.
- cytosine [extracellular space] <=> cytosine [periplasm]. cytosine diffusion extracellular to periplasm, no gene assigned.
- cytosine [periplasm] + H+ [periplasm] => cytosine [cytosol] + H+ [cytosol]. cytosine transport in via proton symport, periplasmatic, no gene assigned.
- crotonobetaine [extracellular space] <=> crotonobetaine [periplasm]. crotonobetaine diffusion extracellular to periplasm, no gene assigned.
- crotonobetaine [cytosol] => crotonobetaine [periplasm]. Crotonobetaine transport, periplasmatic, no gene assigned.

Subsystem: Transport, periplasmatic